Biosynthesis of various antibiotics - Burkholderia pseudomallei 668
KEGG pathway bpd00998
Organism: Burkholderia pseudomallei 668 (Prokaryotes > Bacteria > Betaproteobacteria > Burkholderia)
The steps and any description are KEGG's general ones. This genome's genes are matched to them by orthology.
Class: Metabolism > Biosynthesis of other secondary metabolites

Reactions
Anthraniloyl-CoA => 2-Methylquinolin-4-ol. Anthraniloyl-CoA + 2 Malonyl-CoA <=> 2-Methylquinolin-4-ol + 3 CO2 + 3 CoA (R12049, EC 2.3.1.-). Catalysed by acyl carrier protein: acpP (BURPS668_2789), BURPS668_3876.
Phosphoenolpyruvate <=> 3-Phosphonopyruvate (R00661, EC 5.4.2.9). Catalysed by phosphoenolpyruvate phosphomutase: BURPS668_A0780, BURPS668_A0910.
3-Phosphonopyruvate => Phosphonoacetaldehyde. 3-Phosphonopyruvate <=> Phosphonoacetaldehyde + CO2 (R04053, EC 4.1.1.82). Catalysed by phosphonopyruvate decarboxylase: aepY_2 (BURPS668_A0779), aepY_1 (BURPS668_A0909).
